Pathway: Chloroalkane and chloroalkene degradation - Streptococcus agalactiae SA20
KEGG pathway sags00625
Organism: Streptococcus agalactiae SA20 (Prokaryotes > Bacteria > Bacilli > Streptococcus)
Projected from a reference pathway through KEGG orthologs, so not all of it need apply to this organism.
Class: Metabolism > Xenobiotics biodegradation and metabolism

Reactions:
  trans-3-Chloro-2-propene-1-ol => trans-3-Chloroallyl aldehyde. trans-3-Chloro-2-propene-1-ol + NAD+ <=> trans-3-Chloroallyl aldehyde + NADH + H+ (R05233, EC 1.1.1.1). Catalysed by acetaldehyde dehydrogenase / alcohol dehydrogenase: SaSA20_0053; alcohol dehydrogenase, propanol-preferring: adhP (SaSA20_0054).
  cis-3-Chloro-2-propene-1-ol => cis-3-Chloroallyl aldehyde. cis-3-Chloro-2-propene-1-ol + NAD+ <=> cis-3-Chloroallyl aldehyde + NADH + H+ (R05234, EC 1.1.1.1). Catalysed by acetaldehyde dehydrogenase / alcohol dehydrogenase: SaSA20_0053; alcohol dehydrogenase, propanol-preferring: adhP.
